Fatty acid activation (cytosolic) in Homo sapiens (part 2 of 4)
Subsystem of ecModel_batch (SysBioChalmers/EnzymeConstrained_humanModels), a genome-scale metabolic model of Homo sapiens. It holds 706 reactions and 7 genes.

- 0.0095785 prot_O60488 [extracellular] + pmet_HMR_0271_REV [cytosol] → (13Z)-octadecenoyl-CoA [cytosol] + AMP [cytosol] + PPi [cytosol]. (reversible) (No1), encoded by ACSL4.
- (13Z)-octadecenoyl-CoA + AMP + PPi → pmet_HMR_0255_REV in the cytosol. (reversible) (arm), encoded by ACSL4 or ACSL3 or SLC27A2 or ACSL1 or ACSL5.
- 0.00023148 prot_O60488 [extracellular] + pmet_HMR_0255_REV [cytosol] → (13Z)-octadecenoic acid [cytosol] + ATP [cytosol] + CoA [cytosol]. (reversible) (No1), encoded by ACSL4.
- 0.00023148 prot_O95573 [extracellular] + pmet_HMR_0255_REV [cytosol] → (13Z)-octadecenoic acid [cytosol] + ATP [cytosol] + CoA [cytosol]. (reversible) (No2), encoded by ACSL3.
- 0.00023148 prot_O14975 [extracellular] + pmet_HMR_0255_REV [cytosol] → (13Z)-octadecenoic acid [cytosol] + ATP [cytosol] + CoA [cytosol]. (reversible) (No3), encoded by SLC27A2.
- 0.00023148 prot_P33121 [extracellular] + pmet_HMR_0255_REV [cytosol] → (13Z)-octadecenoic acid [cytosol] + ATP [cytosol] + CoA [cytosol]. (reversible) (No4), encoded by ACSL1.
- 0.00023148 prot_Q9ULC5 [extracellular] + pmet_HMR_0255_REV [cytosol] → (13Z)-octadecenoic acid [cytosol] + ATP [cytosol] + CoA [cytosol]. (reversible) (No5), encoded by ACSL5.
- 0.0095785 prot_O95573 [extracellular] + pmet_HMR_0271_REV [cytosol] → (13Z)-octadecenoyl-CoA [cytosol] + AMP [cytosol] + PPi [cytosol]. (reversible) (No2), encoded by ACSL3.
- 0.0095785 prot_O14975 [extracellular] + pmet_HMR_0271_REV [cytosol] → (13Z)-octadecenoyl-CoA [cytosol] + AMP [cytosol] + PPi [cytosol]. (reversible) (No3), encoded by SLC27A2.
- 0.0095785 prot_P33121 [extracellular] + pmet_HMR_0271_REV [cytosol] → (13Z)-octadecenoyl-CoA [cytosol] + AMP [cytosol] + PPi [cytosol]. (reversible) (No4), encoded by ACSL1.
- 0.0095785 prot_Q9ULC5 [extracellular] + pmet_HMR_0271_REV [cytosol] → (13Z)-octadecenoyl-CoA [cytosol] + AMP [cytosol] + PPi [cytosol]. (reversible) (No5), encoded by ACSL5.
- 0.00023148 prot_O95573 [extracellular] + pmet_HMR_0271 [cytosol] → (7Z)-octadecenoic acid [cytosol] + ATP [cytosol] + CoA [cytosol]. (No2), encoded by ACSL3.
- 0.00023148 prot_O14975 [extracellular] + pmet_HMR_0271 [cytosol] → (7Z)-octadecenoic acid [cytosol] + ATP [cytosol] + CoA [cytosol]. (No3), encoded by SLC27A2.
- 0.00023148 prot_P33121 [extracellular] + pmet_HMR_0271 [cytosol] → (7Z)-octadecenoic acid [cytosol] + ATP [cytosol] + CoA [cytosol]. (No4), encoded by ACSL1.
- 0.00023148 prot_Q9ULC5 [extracellular] + pmet_HMR_0271 [cytosol] → (7Z)-octadecenoic acid [cytosol] + ATP [cytosol] + CoA [cytosol]. (No5), encoded by ACSL5.
- 0.0095785 prot_O95573 [extracellular] + pmet_HMR_0255 [cytosol] → (13Z)-octadecenoyl-CoA [cytosol] + AMP [cytosol] + PPi [cytosol]. (No2), encoded by ACSL3.
- 0.0095785 prot_O14975 [extracellular] + pmet_HMR_0255 [cytosol] → (13Z)-octadecenoyl-CoA [cytosol] + AMP [cytosol] + PPi [cytosol]. (No3), encoded by SLC27A2.
- 0.0095785 prot_P33121 [extracellular] + pmet_HMR_0255 [cytosol] → (13Z)-octadecenoyl-CoA [cytosol] + AMP [cytosol] + PPi [cytosol]. (No4), encoded by ACSL1.
- 0.0095785 prot_Q9ULC5 [extracellular] + pmet_HMR_0255 [cytosol] → (13Z)-octadecenoyl-CoA [cytosol] + AMP [cytosol] + PPi [cytosol]. (No5), encoded by ACSL5.
- AMP + cis-vaccenoyl-CoA + PPi → pmet_HMR_0259 in the cytosol. (arm), encoded by ACSL4 or ACSL3 or SLC27A2 or ACSL1 or ACSL5.
- 0.00023148 prot_O60488 [extracellular] + pmet_HMR_0259 [cytosol] → ATP [cytosol] + cis-vaccenic acid [cytosol] + CoA [cytosol]. (No1), encoded by ACSL4.
- ATP + cis-vaccenic acid + CoA → pmet_HMR_0259_REV in the cytosol. (reversible) (arm), encoded by ACSL4 or ACSL3 or SLC27A2 or ACSL1 or ACSL5.
- 0.0095785 prot_O60488 [extracellular] + pmet_HMR_0259_REV [cytosol] → AMP [cytosol] + cis-vaccenoyl-CoA [cytosol] + PPi [cytosol]. (reversible) (No1), encoded by ACSL4.
- 0.0095785 prot_O95573 [extracellular] + pmet_HMR_0259_REV [cytosol] → AMP [cytosol] + cis-vaccenoyl-CoA [cytosol] + PPi [cytosol]. (reversible) (No2), encoded by ACSL3.
- 0.0095785 prot_O14975 [extracellular] + pmet_HMR_0259_REV [cytosol] → AMP [cytosol] + cis-vaccenoyl-CoA [cytosol] + PPi [cytosol]. (reversible) (No3), encoded by SLC27A2.
- 0.0095785 prot_P33121 [extracellular] + pmet_HMR_0259_REV [cytosol] → AMP [cytosol] + cis-vaccenoyl-CoA [cytosol] + PPi [cytosol]. (reversible) (No4), encoded by ACSL1.
- 0.0095785 prot_Q9ULC5 [extracellular] + pmet_HMR_0259_REV [cytosol] → AMP [cytosol] + cis-vaccenoyl-CoA [cytosol] + PPi [cytosol]. (reversible) (No5), encoded by ACSL5.
- 0.00023148 prot_O95573 [extracellular] + pmet_HMR_0259 [cytosol] → ATP [cytosol] + cis-vaccenic acid [cytosol] + CoA [cytosol]. (No2), encoded by ACSL3.
- 0.00023148 prot_O14975 [extracellular] + pmet_HMR_0259 [cytosol] → ATP [cytosol] + cis-vaccenic acid [cytosol] + CoA [cytosol]. (No3), encoded by SLC27A2.
- 0.00023148 prot_P33121 [extracellular] + pmet_HMR_0259 [cytosol] → ATP [cytosol] + cis-vaccenic acid [cytosol] + CoA [cytosol]. (No4), encoded by ACSL1.
- 0.00023148 prot_Q9ULC5 [extracellular] + pmet_HMR_0259 [cytosol] → ATP [cytosol] + cis-vaccenic acid [cytosol] + CoA [cytosol]. (No5), encoded by ACSL5.
- (9E)-octadecenoyl-CoA + AMP + PPi → pmet_HMR_0267 in the cytosol. (arm), encoded by ACSL4 or ACSL3 or SLC27A2 or ACSL1 or ACSL5.
- 0.00023148 prot_O60488 [extracellular] + pmet_HMR_0267 [cytosol] → ATP [cytosol] + CoA [cytosol] + elaidate [cytosol]. (No1), encoded by ACSL4.
- ATP + CoA + elaidate → pmet_HMR_0267_REV in the cytosol. (reversible) (arm), encoded by ACSL4 or ACSL3 or SLC27A2 or ACSL1 or ACSL5.
- 0.0095785 prot_O60488 [extracellular] + pmet_HMR_0267_REV [cytosol] → (9E)-octadecenoyl-CoA [cytosol] + AMP [cytosol] + PPi [cytosol]. (reversible) (No1), encoded by ACSL4.
- 0.0095785 prot_O95573 [extracellular] + pmet_HMR_0267_REV [cytosol] → (9E)-octadecenoyl-CoA [cytosol] + AMP [cytosol] + PPi [cytosol]. (reversible) (No2), encoded by ACSL3.
- 0.0095785 prot_O14975 [extracellular] + pmet_HMR_0267_REV [cytosol] → (9E)-octadecenoyl-CoA [cytosol] + AMP [cytosol] + PPi [cytosol]. (reversible) (No3), encoded by SLC27A2.
- 0.0095785 prot_P33121 [extracellular] + pmet_HMR_0267_REV [cytosol] → (9E)-octadecenoyl-CoA [cytosol] + AMP [cytosol] + PPi [cytosol]. (reversible) (No4), encoded by ACSL1.
- 0.0095785 prot_Q9ULC5 [extracellular] + pmet_HMR_0267_REV [cytosol] → (9E)-octadecenoyl-CoA [cytosol] + AMP [cytosol] + PPi [cytosol]. (reversible) (No5), encoded by ACSL5.
- 0.00023148 prot_O95573 [extracellular] + pmet_HMR_0267 [cytosol] → ATP [cytosol] + CoA [cytosol] + elaidate [cytosol]. (No2), encoded by ACSL3.
- 0.00023148 prot_O14975 [extracellular] + pmet_HMR_0267 [cytosol] → ATP [cytosol] + CoA [cytosol] + elaidate [cytosol]. (No3), encoded by SLC27A2.
- 0.00023148 prot_P33121 [extracellular] + pmet_HMR_0267 [cytosol] → ATP [cytosol] + CoA [cytosol] + elaidate [cytosol]. (No4), encoded by ACSL1.
- 0.00023148 prot_Q9ULC5 [extracellular] + pmet_HMR_0267 [cytosol] → ATP [cytosol] + CoA [cytosol] + elaidate [cytosol]. (No5), encoded by ACSL5.
- (6Z,9Z)-octadecadienoic acid + ATP + CoA → pmet_HMR_0275 in the cytosol. (arm), encoded by ACSL4 or ACSL3 or SLC27A2 or ACSL1 or ACSL5.
- 0.0095785 prot_O60488 [extracellular] + pmet_HMR_0275 [cytosol] → (6Z,9Z)-octadecadienoyl-CoA [cytosol] + AMP [cytosol] + PPi [cytosol]. (No1), encoded by ACSL4.
- (6Z,9Z)-octadecadienoyl-CoA + AMP + PPi → pmet_HMR_0275_REV in the cytosol. (reversible) (arm), encoded by ACSL4 or ACSL3 or SLC27A2 or ACSL1 or ACSL5.
- 0.00023148 prot_O60488 [extracellular] + pmet_HMR_0275_REV [cytosol] → (6Z,9Z)-octadecadienoic acid [cytosol] + ATP [cytosol] + CoA [cytosol]. (reversible) (No1), encoded by ACSL4.
- 0.00023148 prot_O95573 [extracellular] + pmet_HMR_0275_REV [cytosol] → (6Z,9Z)-octadecadienoic acid [cytosol] + ATP [cytosol] + CoA [cytosol]. (reversible) (No2), encoded by ACSL3.
- 0.00023148 prot_O14975 [extracellular] + pmet_HMR_0275_REV [cytosol] → (6Z,9Z)-octadecadienoic acid [cytosol] + ATP [cytosol] + CoA [cytosol]. (reversible) (No3), encoded by SLC27A2.
- 0.00023148 prot_P33121 [extracellular] + pmet_HMR_0275_REV [cytosol] → (6Z,9Z)-octadecadienoic acid [cytosol] + ATP [cytosol] + CoA [cytosol]. (reversible) (No4), encoded by ACSL1.
- 0.00023148 prot_Q9ULC5 [extracellular] + pmet_HMR_0275_REV [cytosol] → (6Z,9Z)-octadecadienoic acid [cytosol] + ATP [cytosol] + CoA [cytosol]. (reversible) (No5), encoded by ACSL5.
- 0.0095785 prot_O95573 [extracellular] + pmet_HMR_0275 [cytosol] → (6Z,9Z)-octadecadienoyl-CoA [cytosol] + AMP [cytosol] + PPi [cytosol]. (No2), encoded by ACSL3.
- 0.0095785 prot_O14975 [extracellular] + pmet_HMR_0275 [cytosol] → (6Z,9Z)-octadecadienoyl-CoA [cytosol] + AMP [cytosol] + PPi [cytosol]. (No3), encoded by SLC27A2.
- 0.0095785 prot_P33121 [extracellular] + pmet_HMR_0275 [cytosol] → (6Z,9Z)-octadecadienoyl-CoA [cytosol] + AMP [cytosol] + PPi [cytosol]. (No4), encoded by ACSL1.
- 0.0095785 prot_Q9ULC5 [extracellular] + pmet_HMR_0275 [cytosol] → (6Z,9Z)-octadecadienoyl-CoA [cytosol] + AMP [cytosol] + PPi [cytosol]. (No5), encoded by ACSL5.
- AMP + nonadecanoyl-CoA + PPi → pmet_HMR_0279 in the cytosol. (arm), encoded by ACSL4 or ACSL3 or SLC27A2 or ACSL1 or ACSL5.
- 0.00023148 prot_O60488 [extracellular] + pmet_HMR_0279 [cytosol] → ATP [cytosol] + CoA [cytosol] + nonadecylic acid [cytosol]. (No1), encoded by ACSL4.
- ATP + CoA + nonadecylic acid → pmet_HMR_0279_REV in the cytosol. (reversible) (arm), encoded by ACSL4 or ACSL3 or SLC27A2 or ACSL1 or ACSL5.
- 0.0095785 prot_O60488 [extracellular] + pmet_HMR_0279_REV [cytosol] → AMP [cytosol] + nonadecanoyl-CoA [cytosol] + PPi [cytosol]. (reversible) (No1), encoded by ACSL4.
- 0.0095785 prot_O95573 [extracellular] + pmet_HMR_0279_REV [cytosol] → AMP [cytosol] + nonadecanoyl-CoA [cytosol] + PPi [cytosol]. (reversible) (No2), encoded by ACSL3.
- 0.0095785 prot_O14975 [extracellular] + pmet_HMR_0279_REV [cytosol] → AMP [cytosol] + nonadecanoyl-CoA [cytosol] + PPi [cytosol]. (reversible) (No3), encoded by SLC27A2.
- 0.0095785 prot_P33121 [extracellular] + pmet_HMR_0279_REV [cytosol] → AMP [cytosol] + nonadecanoyl-CoA [cytosol] + PPi [cytosol]. (reversible) (No4), encoded by ACSL1.
- 0.0095785 prot_Q9ULC5 [extracellular] + pmet_HMR_0279_REV [cytosol] → AMP [cytosol] + nonadecanoyl-CoA [cytosol] + PPi [cytosol]. (reversible) (No5), encoded by ACSL5.
- 0.00023148 prot_O95573 [extracellular] + pmet_HMR_0279 [cytosol] → ATP [cytosol] + CoA [cytosol] + nonadecylic acid [cytosol]. (No2), encoded by ACSL3.
- 0.00023148 prot_O14975 [extracellular] + pmet_HMR_0279 [cytosol] → ATP [cytosol] + CoA [cytosol] + nonadecylic acid [cytosol]. (No3), encoded by SLC27A2.
- 0.00023148 prot_P33121 [extracellular] + pmet_HMR_0279 [cytosol] → ATP [cytosol] + CoA [cytosol] + nonadecylic acid [cytosol]. (No4), encoded by ACSL1.
- 0.00023148 prot_Q9ULC5 [extracellular] + pmet_HMR_0279 [cytosol] → ATP [cytosol] + CoA [cytosol] + nonadecylic acid [cytosol]. (No5), encoded by ACSL5.
- AMP + eicosanoyl-CoA + PPi → pmet_HMR_0283 in the cytosol. (arm), encoded by ACSL4 or ACSL3 or SLC27A2 or ACSL1 or ACSL5.
- 0.00023148 prot_O60488 [extracellular] + pmet_HMR_0283 [cytosol] → ATP [cytosol] + CoA [cytosol] + eicosanoate [cytosol]. (No1), encoded by ACSL4.
- ATP + CoA + eicosanoate → pmet_HMR_0283_REV in the cytosol. (reversible) (arm), encoded by ACSL4 or ACSL3 or SLC27A2 or ACSL1 or ACSL5.
- 0.0095785 prot_O60488 [extracellular] + pmet_HMR_0283_REV [cytosol] → AMP [cytosol] + eicosanoyl-CoA [cytosol] + PPi [cytosol]. (reversible) (No1), encoded by ACSL4.
- 0.0095785 prot_O95573 [extracellular] + pmet_HMR_0283_REV [cytosol] → AMP [cytosol] + eicosanoyl-CoA [cytosol] + PPi [cytosol]. (reversible) (No2), encoded by ACSL3.
- 0.0095785 prot_O14975 [extracellular] + pmet_HMR_0283_REV [cytosol] → AMP [cytosol] + eicosanoyl-CoA [cytosol] + PPi [cytosol]. (reversible) (No3), encoded by SLC27A2.
- 0.0095785 prot_P33121 [extracellular] + pmet_HMR_0283_REV [cytosol] → AMP [cytosol] + eicosanoyl-CoA [cytosol] + PPi [cytosol]. (reversible) (No4), encoded by ACSL1.
- 0.0095785 prot_Q9ULC5 [extracellular] + pmet_HMR_0283_REV [cytosol] → AMP [cytosol] + eicosanoyl-CoA [cytosol] + PPi [cytosol]. (reversible) (No5), encoded by ACSL5.
- 0.00023148 prot_O95573 [extracellular] + pmet_HMR_0283 [cytosol] → ATP [cytosol] + CoA [cytosol] + eicosanoate [cytosol]. (No2), encoded by ACSL3.
- 0.00023148 prot_O14975 [extracellular] + pmet_HMR_0283 [cytosol] → ATP [cytosol] + CoA [cytosol] + eicosanoate [cytosol]. (No3), encoded by SLC27A2.
- 0.00023148 prot_P33121 [extracellular] + pmet_HMR_0283 [cytosol] → ATP [cytosol] + CoA [cytosol] + eicosanoate [cytosol]. (No4), encoded by ACSL1.
- 0.00023148 prot_Q9ULC5 [extracellular] + pmet_HMR_0283 [cytosol] → ATP [cytosol] + CoA [cytosol] + eicosanoate [cytosol]. (No5), encoded by ACSL5.
- (13Z)-eicosenoic acid + ATP + CoA → pmet_HMR_0289 in the cytosol. (arm), encoded by ACSL4 or ACSL3 or SLC27A2 or ACSL1 or ACSL5.
- 0.0095785 prot_O60488 [extracellular] + pmet_HMR_0289 [cytosol] → (13Z)-eicosenoyl-CoA [cytosol] + AMP [cytosol] + PPi [cytosol]. (No1), encoded by ACSL4.
- (13Z)-eicosenoyl-CoA + AMP + PPi → pmet_HMR_0289_REV in the cytosol. (reversible) (arm), encoded by ACSL4 or ACSL3 or SLC27A2 or ACSL1 or ACSL5.
- 0.00023148 prot_O60488 [extracellular] + pmet_HMR_0289_REV [cytosol] → (13Z)-eicosenoic acid [cytosol] + ATP [cytosol] + CoA [cytosol]. (reversible) (No1), encoded by ACSL4.
- 0.00023148 prot_O95573 [extracellular] + pmet_HMR_0289_REV [cytosol] → (13Z)-eicosenoic acid [cytosol] + ATP [cytosol] + CoA [cytosol]. (reversible) (No2), encoded by ACSL3.
- 0.00023148 prot_O14975 [extracellular] + pmet_HMR_0289_REV [cytosol] → (13Z)-eicosenoic acid [cytosol] + ATP [cytosol] + CoA [cytosol]. (reversible) (No3), encoded by SLC27A2.
- 0.00023148 prot_P33121 [extracellular] + pmet_HMR_0289_REV [cytosol] → (13Z)-eicosenoic acid [cytosol] + ATP [cytosol] + CoA [cytosol]. (reversible) (No4), encoded by ACSL1.
- 0.00023148 prot_Q9ULC5 [extracellular] + pmet_HMR_0289_REV [cytosol] → (13Z)-eicosenoic acid [cytosol] + ATP [cytosol] + CoA [cytosol]. (reversible) (No5), encoded by ACSL5.
- 0.0095785 prot_O95573 [extracellular] + pmet_HMR_0289 [cytosol] → (13Z)-eicosenoyl-CoA [cytosol] + AMP [cytosol] + PPi [cytosol]. (No2), encoded by ACSL3.
- 0.0095785 prot_O14975 [extracellular] + pmet_HMR_0289 [cytosol] → (13Z)-eicosenoyl-CoA [cytosol] + AMP [cytosol] + PPi [cytosol]. (No3), encoded by SLC27A2.
- 0.0095785 prot_P33121 [extracellular] + pmet_HMR_0289 [cytosol] → (13Z)-eicosenoyl-CoA [cytosol] + AMP [cytosol] + PPi [cytosol]. (No4), encoded by ACSL1.
- 0.0095785 prot_Q9ULC5 [extracellular] + pmet_HMR_0289 [cytosol] → (13Z)-eicosenoyl-CoA [cytosol] + AMP [cytosol] + PPi [cytosol]. (No5), encoded by ACSL5.
- (11Z)-eicosenoyl-CoA + AMP + PPi → pmet_HMR_0293 in the cytosol. (arm), encoded by ACSL4 or ACSL3 or SLC27A2 or ACSL1 or ACSL5.
- 0.00023148 prot_O60488 [extracellular] + pmet_HMR_0293 [cytosol] → ATP [cytosol] + cis-gondoic acid [cytosol] + CoA [cytosol]. (No1), encoded by ACSL4.
- ATP + cis-gondoic acid + CoA → pmet_HMR_0293_REV in the cytosol. (reversible) (arm), encoded by ACSL4 or ACSL3 or SLC27A2 or ACSL1 or ACSL5.
- 0.0095785 prot_O60488 [extracellular] + pmet_HMR_0293_REV [cytosol] → (11Z)-eicosenoyl-CoA [cytosol] + AMP [cytosol] + PPi [cytosol]. (reversible) (No1), encoded by ACSL4.
- 0.0095785 prot_O95573 [extracellular] + pmet_HMR_0293_REV [cytosol] → (11Z)-eicosenoyl-CoA [cytosol] + AMP [cytosol] + PPi [cytosol]. (reversible) (No2), encoded by ACSL3.
- 0.0095785 prot_O14975 [extracellular] + pmet_HMR_0293_REV [cytosol] → (11Z)-eicosenoyl-CoA [cytosol] + AMP [cytosol] + PPi [cytosol]. (reversible) (No3), encoded by SLC27A2.
- 0.0095785 prot_P33121 [extracellular] + pmet_HMR_0293_REV [cytosol] → (11Z)-eicosenoyl-CoA [cytosol] + AMP [cytosol] + PPi [cytosol]. (reversible) (No4), encoded by ACSL1.
- 0.0095785 prot_Q9ULC5 [extracellular] + pmet_HMR_0293_REV [cytosol] → (11Z)-eicosenoyl-CoA [cytosol] + AMP [cytosol] + PPi [cytosol]. (reversible) (No5), encoded by ACSL5.
- 0.00023148 prot_O95573 [extracellular] + pmet_HMR_0293 [cytosol] → ATP [cytosol] + cis-gondoic acid [cytosol] + CoA [cytosol]. (No2), encoded by ACSL3.
- 0.00023148 prot_O14975 [extracellular] + pmet_HMR_0293 [cytosol] → ATP [cytosol] + cis-gondoic acid [cytosol] + CoA [cytosol]. (No3), encoded by SLC27A2.
- 0.00023148 prot_P33121 [extracellular] + pmet_HMR_0293 [cytosol] → ATP [cytosol] + cis-gondoic acid [cytosol] + CoA [cytosol]. (No4), encoded by ACSL1.
- 0.00023148 prot_Q9ULC5 [extracellular] + pmet_HMR_0293 [cytosol] → ATP [cytosol] + cis-gondoic acid [cytosol] + CoA [cytosol]. (No5), encoded by ACSL5.
- 9-eicosenoic acid + ATP + CoA → pmet_HMR_0297 in the cytosol. (arm), encoded by ACSL4 or ACSL3 or SLC27A2 or ACSL1 or ACSL5.
- 0.0095785 prot_O60488 [extracellular] + pmet_HMR_0297 [cytosol] → 9-eicosenoyl-CoA [cytosol] + AMP [cytosol] + PPi [cytosol]. (No1), encoded by ACSL4.
- 9-eicosenoyl-CoA + AMP + PPi → pmet_HMR_0297_REV in the cytosol. (reversible) (arm), encoded by ACSL4 or ACSL3 or SLC27A2 or ACSL1 or ACSL5.
- 0.00023148 prot_O60488 [extracellular] + pmet_HMR_0297_REV [cytosol] → 9-eicosenoic acid [cytosol] + ATP [cytosol] + CoA [cytosol]. (reversible) (No1), encoded by ACSL4.
- 0.00023148 prot_O95573 [extracellular] + pmet_HMR_0297_REV [cytosol] → 9-eicosenoic acid [cytosol] + ATP [cytosol] + CoA [cytosol]. (reversible) (No2), encoded by ACSL3.
- 0.00023148 prot_O14975 [extracellular] + pmet_HMR_0297_REV [cytosol] → 9-eicosenoic acid [cytosol] + ATP [cytosol] + CoA [cytosol]. (reversible) (No3), encoded by SLC27A2.
- 0.00023148 prot_P33121 [extracellular] + pmet_HMR_0297_REV [cytosol] → 9-eicosenoic acid [cytosol] + ATP [cytosol] + CoA [cytosol]. (reversible) (No4), encoded by ACSL1.
- 0.00023148 prot_Q9ULC5 [extracellular] + pmet_HMR_0297_REV [cytosol] → 9-eicosenoic acid [cytosol] + ATP [cytosol] + CoA [cytosol]. (reversible) (No5), encoded by ACSL5.
- 0.0095785 prot_O95573 [extracellular] + pmet_HMR_0297 [cytosol] → 9-eicosenoyl-CoA [cytosol] + AMP [cytosol] + PPi [cytosol]. (No2), encoded by ACSL3.
- 0.0095785 prot_O14975 [extracellular] + pmet_HMR_0297 [cytosol] → 9-eicosenoyl-CoA [cytosol] + AMP [cytosol] + PPi [cytosol]. (No3), encoded by SLC27A2.
- 0.0095785 prot_P33121 [extracellular] + pmet_HMR_0297 [cytosol] → 9-eicosenoyl-CoA [cytosol] + AMP [cytosol] + PPi [cytosol]. (No4), encoded by ACSL1.
- 0.0095785 prot_Q9ULC5 [extracellular] + pmet_HMR_0297 [cytosol] → 9-eicosenoyl-CoA [cytosol] + AMP [cytosol] + PPi [cytosol]. (No5), encoded by ACSL5.
- (8Z,11Z)-eicosadienoyl-CoA + AMP + PPi → pmet_HMR_0301 in the cytosol. (arm), encoded by ACSL4 or ACSL3 or SLC27A2 or ACSL1 or ACSL5.
- 0.00023148 prot_O60488 [extracellular] + pmet_HMR_0301 [cytosol] → 8,11-eicosadienoic acid [cytosol] + ATP [cytosol] + CoA [cytosol]. (No1), encoded by ACSL4.
- 8,11-eicosadienoic acid + ATP + CoA → pmet_HMR_0301_REV in the cytosol. (reversible) (arm), encoded by ACSL4 or ACSL3 or SLC27A2 or ACSL1 or ACSL5.
- 0.0095785 prot_O60488 [extracellular] + pmet_HMR_0301_REV [cytosol] → (8Z,11Z)-eicosadienoyl-CoA [cytosol] + AMP [cytosol] + PPi [cytosol]. (reversible) (No1), encoded by ACSL4.
- 0.0095785 prot_O95573 [extracellular] + pmet_HMR_0301_REV [cytosol] → (8Z,11Z)-eicosadienoyl-CoA [cytosol] + AMP [cytosol] + PPi [cytosol]. (reversible) (No2), encoded by ACSL3.
- 0.0095785 prot_O14975 [extracellular] + pmet_HMR_0301_REV [cytosol] → (8Z,11Z)-eicosadienoyl-CoA [cytosol] + AMP [cytosol] + PPi [cytosol]. (reversible) (No3), encoded by SLC27A2.
- 0.0095785 prot_P33121 [extracellular] + pmet_HMR_0301_REV [cytosol] → (8Z,11Z)-eicosadienoyl-CoA [cytosol] + AMP [cytosol] + PPi [cytosol]. (reversible) (No4), encoded by ACSL1.
- 0.0095785 prot_Q9ULC5 [extracellular] + pmet_HMR_0301_REV [cytosol] → (8Z,11Z)-eicosadienoyl-CoA [cytosol] + AMP [cytosol] + PPi [cytosol]. (reversible) (No5), encoded by ACSL5.
- 0.00023148 prot_O95573 [extracellular] + pmet_HMR_0301 [cytosol] → 8,11-eicosadienoic acid [cytosol] + ATP [cytosol] + CoA [cytosol]. (No2), encoded by ACSL3.
- 0.00023148 prot_O14975 [extracellular] + pmet_HMR_0301 [cytosol] → 8,11-eicosadienoic acid [cytosol] + ATP [cytosol] + CoA [cytosol]. (No3), encoded by SLC27A2.
- 0.00023148 prot_P33121 [extracellular] + pmet_HMR_0301 [cytosol] → 8,11-eicosadienoic acid [cytosol] + ATP [cytosol] + CoA [cytosol]. (No4), encoded by ACSL1.
- 0.00023148 prot_Q9ULC5 [extracellular] + pmet_HMR_0301 [cytosol] → 8,11-eicosadienoic acid [cytosol] + ATP [cytosol] + CoA [cytosol]. (No5), encoded by ACSL5.
- (5Z,8Z,11Z)-eicosatrienoyl-CoA + AMP + PPi → pmet_HMR_0305 in the cytosol. (arm), encoded by ACSL4 or ACSL3 or SLC27A2 or ACSL1 or ACSL5.
- 0.00023148 prot_O60488 [extracellular] + pmet_HMR_0305 [cytosol] → ATP [cytosol] + CoA [cytosol] + mead acid [cytosol]. (No1), encoded by ACSL4.
- ATP + CoA + mead acid → pmet_HMR_0305_REV in the cytosol. (reversible) (arm), encoded by ACSL4 or ACSL3 or SLC27A2 or ACSL1 or ACSL5.
- 0.0095785 prot_O60488 [extracellular] + pmet_HMR_0305_REV [cytosol] → (5Z,8Z,11Z)-eicosatrienoyl-CoA [cytosol] + AMP [cytosol] + PPi [cytosol]. (reversible) (No1), encoded by ACSL4.
- 0.0095785 prot_O95573 [extracellular] + pmet_HMR_0305_REV [cytosol] → (5Z,8Z,11Z)-eicosatrienoyl-CoA [cytosol] + AMP [cytosol] + PPi [cytosol]. (reversible) (No2), encoded by ACSL3.
- 0.0095785 prot_O14975 [extracellular] + pmet_HMR_0305_REV [cytosol] → (5Z,8Z,11Z)-eicosatrienoyl-CoA [cytosol] + AMP [cytosol] + PPi [cytosol]. (reversible) (No3), encoded by SLC27A2.
- 0.0095785 prot_P33121 [extracellular] + pmet_HMR_0305_REV [cytosol] → (5Z,8Z,11Z)-eicosatrienoyl-CoA [cytosol] + AMP [cytosol] + PPi [cytosol]. (reversible) (No4), encoded by ACSL1.
- 0.0095785 prot_Q9ULC5 [extracellular] + pmet_HMR_0305_REV [cytosol] → (5Z,8Z,11Z)-eicosatrienoyl-CoA [cytosol] + AMP [cytosol] + PPi [cytosol]. (reversible) (No5), encoded by ACSL5.
- 0.00023148 prot_O95573 [extracellular] + pmet_HMR_0305 [cytosol] → ATP [cytosol] + CoA [cytosol] + mead acid [cytosol]. (No2), encoded by ACSL3.
- 0.00023148 prot_O14975 [extracellular] + pmet_HMR_0305 [cytosol] → ATP [cytosol] + CoA [cytosol] + mead acid [cytosol]. (No3), encoded by SLC27A2.
- 0.00023148 prot_P33121 [extracellular] + pmet_HMR_0305 [cytosol] → ATP [cytosol] + CoA [cytosol] + mead acid [cytosol]. (No4), encoded by ACSL1.
- 0.00023148 prot_Q9ULC5 [extracellular] + pmet_HMR_0305 [cytosol] → ATP [cytosol] + CoA [cytosol] + mead acid [cytosol]. (No5), encoded by ACSL5.
- AMP + heneicosanoyl-CoA + PPi → pmet_HMR_0309 in the cytosol. (arm), encoded by ACSL4 or ACSL3 or SLC27A2 or ACSL1 or ACSL5.
- 0.00023148 prot_O60488 [extracellular] + pmet_HMR_0309 [cytosol] → ATP [cytosol] + CoA [cytosol] + henicosanoic acid [cytosol]. (No1), encoded by ACSL4.
- ATP + CoA + henicosanoic acid → pmet_HMR_0309_REV in the cytosol. (reversible) (arm), encoded by ACSL4 or ACSL3 or SLC27A2 or ACSL1 or ACSL5.
- 0.0095785 prot_O60488 [extracellular] + pmet_HMR_0309_REV [cytosol] → AMP [cytosol] + heneicosanoyl-CoA [cytosol] + PPi [cytosol]. (reversible) (No1), encoded by ACSL4.
- 0.0095785 prot_O95573 [extracellular] + pmet_HMR_0309_REV [cytosol] → AMP [cytosol] + heneicosanoyl-CoA [cytosol] + PPi [cytosol]. (reversible) (No2), encoded by ACSL3.
- 0.0095785 prot_O14975 [extracellular] + pmet_HMR_0309_REV [cytosol] → AMP [cytosol] + heneicosanoyl-CoA [cytosol] + PPi [cytosol]. (reversible) (No3), encoded by SLC27A2.
- 0.0095785 prot_P33121 [extracellular] + pmet_HMR_0309_REV [cytosol] → AMP [cytosol] + heneicosanoyl-CoA [cytosol] + PPi [cytosol]. (reversible) (No4), encoded by ACSL1.
- 0.0095785 prot_Q9ULC5 [extracellular] + pmet_HMR_0309_REV [cytosol] → AMP [cytosol] + heneicosanoyl-CoA [cytosol] + PPi [cytosol]. (reversible) (No5), encoded by ACSL5.
- 0.00023148 prot_O95573 [extracellular] + pmet_HMR_0309 [cytosol] → ATP [cytosol] + CoA [cytosol] + henicosanoic acid [cytosol]. (No2), encoded by ACSL3.
- 0.00023148 prot_O14975 [extracellular] + pmet_HMR_0309 [cytosol] → ATP [cytosol] + CoA [cytosol] + henicosanoic acid [cytosol]. (No3), encoded by SLC27A2.
- 0.00023148 prot_P33121 [extracellular] + pmet_HMR_0309 [cytosol] → ATP [cytosol] + CoA [cytosol] + henicosanoic acid [cytosol]. (No4), encoded by ACSL1.
- 0.00023148 prot_Q9ULC5 [extracellular] + pmet_HMR_0309 [cytosol] → ATP [cytosol] + CoA [cytosol] + henicosanoic acid [cytosol]. (No5), encoded by ACSL5.
- AMP + docosanoyl-CoA + PPi → pmet_HMR_0313 in the cytosol. (arm), encoded by ACSL4 or ACSL3 or SLC27A2 or ACSL1 or ACSL5.
- 0.00023148 prot_O60488 [extracellular] + pmet_HMR_0313 [cytosol] → ATP [cytosol] + behenic acid [cytosol] + CoA [cytosol]. (No1), encoded by ACSL4.
- ATP + behenic acid + CoA → pmet_HMR_0313_REV in the cytosol. (reversible) (arm), encoded by ACSL4 or ACSL3 or SLC27A2 or ACSL1 or ACSL5.
- 0.0095785 prot_O60488 [extracellular] + pmet_HMR_0313_REV [cytosol] → AMP [cytosol] + docosanoyl-CoA [cytosol] + PPi [cytosol]. (reversible) (No1), encoded by ACSL4.
- 0.0095785 prot_O95573 [extracellular] + pmet_HMR_0313_REV [cytosol] → AMP [cytosol] + docosanoyl-CoA [cytosol] + PPi [cytosol]. (reversible) (No2), encoded by ACSL3.
- 0.0095785 prot_O14975 [extracellular] + pmet_HMR_0313_REV [cytosol] → AMP [cytosol] + docosanoyl-CoA [cytosol] + PPi [cytosol]. (reversible) (No3), encoded by SLC27A2.
- 0.0095785 prot_P33121 [extracellular] + pmet_HMR_0313_REV [cytosol] → AMP [cytosol] + docosanoyl-CoA [cytosol] + PPi [cytosol]. (reversible) (No4), encoded by ACSL1.
- 0.0095785 prot_Q9ULC5 [extracellular] + pmet_HMR_0313_REV [cytosol] → AMP [cytosol] + docosanoyl-CoA [cytosol] + PPi [cytosol]. (reversible) (No5), encoded by ACSL5.
- 0.00023148 prot_O95573 [extracellular] + pmet_HMR_0313 [cytosol] → ATP [cytosol] + behenic acid [cytosol] + CoA [cytosol]. (No2), encoded by ACSL3.
- 0.00023148 prot_O14975 [extracellular] + pmet_HMR_0313 [cytosol] → ATP [cytosol] + behenic acid [cytosol] + CoA [cytosol]. (No3), encoded by SLC27A2.
- 0.00023148 prot_P33121 [extracellular] + pmet_HMR_0313 [cytosol] → ATP [cytosol] + behenic acid [cytosol] + CoA [cytosol]. (No4), encoded by ACSL1.
- 0.00023148 prot_Q9ULC5 [extracellular] + pmet_HMR_0313 [cytosol] → ATP [cytosol] + behenic acid [cytosol] + CoA [cytosol]. (No5), encoded by ACSL5.
- (13Z)-docosenoyl-CoA + AMP + PPi → pmet_HMR_0319 in the cytosol. (arm), encoded by ACSL4 or ACSL3 or SLC27A2 or ACSL1 or ACSL5.
- 0.00023148 prot_O60488 [extracellular] + pmet_HMR_0319 [cytosol] → ATP [cytosol] + cis-erucic acid [cytosol] + CoA [cytosol]. (No1), encoded by ACSL4.
- ATP + cis-erucic acid + CoA → pmet_HMR_0319_REV in the cytosol. (reversible) (arm), encoded by ACSL4 or ACSL3 or SLC27A2 or ACSL1 or ACSL5.
- 0.0095785 prot_O60488 [extracellular] + pmet_HMR_0319_REV [cytosol] → (13Z)-docosenoyl-CoA [cytosol] + AMP [cytosol] + PPi [cytosol]. (reversible) (No1), encoded by ACSL4.
- 0.0095785 prot_O95573 [extracellular] + pmet_HMR_0319_REV [cytosol] → (13Z)-docosenoyl-CoA [cytosol] + AMP [cytosol] + PPi [cytosol]. (reversible) (No2), encoded by ACSL3.
- 0.0095785 prot_O14975 [extracellular] + pmet_HMR_0319_REV [cytosol] → (13Z)-docosenoyl-CoA [cytosol] + AMP [cytosol] + PPi [cytosol]. (reversible) (No3), encoded by SLC27A2.
- 0.0095785 prot_P33121 [extracellular] + pmet_HMR_0319_REV [cytosol] → (13Z)-docosenoyl-CoA [cytosol] + AMP [cytosol] + PPi [cytosol]. (reversible) (No4), encoded by ACSL1.
- 0.0095785 prot_Q9ULC5 [extracellular] + pmet_HMR_0319_REV [cytosol] → (13Z)-docosenoyl-CoA [cytosol] + AMP [cytosol] + PPi [cytosol]. (reversible) (No5), encoded by ACSL5.
- 0.00023148 prot_O95573 [extracellular] + pmet_HMR_0319 [cytosol] → ATP [cytosol] + cis-erucic acid [cytosol] + CoA [cytosol]. (No2), encoded by ACSL3.
- 0.00023148 prot_O14975 [extracellular] + pmet_HMR_0319 [cytosol] → ATP [cytosol] + cis-erucic acid [cytosol] + CoA [cytosol]. (No3), encoded by SLC27A2.
- 0.00023148 prot_P33121 [extracellular] + pmet_HMR_0319 [cytosol] → ATP [cytosol] + cis-erucic acid [cytosol] + CoA [cytosol]. (No4), encoded by ACSL1.
- 0.00023148 prot_Q9ULC5 [extracellular] + pmet_HMR_0319 [cytosol] → ATP [cytosol] + cis-erucic acid [cytosol] + CoA [cytosol]. (No5), encoded by ACSL5.
- (11Z)-docosenoyl-CoA + AMP + PPi → pmet_HMR_0323 in the cytosol. (arm), encoded by ACSL4 or ACSL3 or SLC27A2 or ACSL1 or ACSL5.
- 0.00023148 prot_O60488 [extracellular] + pmet_HMR_0323 [cytosol] → ATP [cytosol] + cis-cetoleic acid [cytosol] + CoA [cytosol]. (No1), encoded by ACSL4.
- ATP + cis-cetoleic acid + CoA → pmet_HMR_0323_REV in the cytosol. (reversible) (arm), encoded by ACSL4 or ACSL3 or SLC27A2 or ACSL1 or ACSL5.
- 0.0095785 prot_O60488 [extracellular] + pmet_HMR_0323_REV [cytosol] → (11Z)-docosenoyl-CoA [cytosol] + AMP [cytosol] + PPi [cytosol]. (reversible) (No1), encoded by ACSL4.